One subsystem of faecalibacterium_taiwanense (brovolia/bacmodel), a genome-scale metabolic model of Faecalibacterium taiwanense: 15 reactions and 8 genes.

- ATP + Propionate ⇌ ADP + Propionyl phosphate in the cytosol. ATP:propanoate phosphotransferase (EC 2.7.2.15, 2.7.2.1), encoded by scaffold5_size311984_32.
- Propionate + Lactoyl-CoA ⇌ H+ + L-Lactate + Propionyl-CoA in the cytosol. lactoyl-CoA:propanoate CoA-transferase (EC 2.8.3.1, 2.8.3.8), encoded by scaffold5_size311984_112.
- Acetyl-CoA + Propionate ⇌ Acetate + Propionyl-CoA in the cytosol. Acetyl-CoA:propanoate CoA-transferase (EC 2.8.3.1, 2.8.3.8), encoded by scaffold5_size311984_112.
- ATP + Acetate ⇌ ADP + Acetylphosphate in the cytosol. ATP:acetate phosphotransferase (EC 2.7.2.1), encoded by scaffold5_size311984_32.
- Phosphate + Acetyl-CoA ⇌ CoA + Acetylphosphate in the cytosol. acetyl-CoA:phosphate acetyltransferase (EC 2.3.1.8), encoded by scaffold3_size318724_201.
- Acetate + Butyryl-CoA ⇌ Acetyl-CoA + Butyrate in the cytosol. Butanoyl-CoA:acetate CoA-transferase (EC 2.8.3.8), encoded by scaffold5_size311984_112.
- Acetoacetyl-CoA + Acetate ⇌ Acetyl-CoA + Acetoacetate in the cytosol. Acetoacetyl-CoA:acetate CoA-transferase (EC 2.8.3.1, 2.8.3.8), encoded by scaffold2_size492260_284.
- Acetate + Lactoyl-CoA ⇌ H+ + L-Lactate + Acetyl-CoA in the cytosol. rxn03798 (EC 2.8.3.1, 2.8.3.8), encoded by scaffold5_size311984_112.
- H+ + Acetyl-CoA + 3-Hydroxy-5-oxohexanoate ⇌ Acetate + 3-Hydroxy-5-oxohexanoyl-CoA in the cytosol. 3-hydroxy-5-oxohexanoyl-CoA:acetate CoA-transferase (EC 2.8.3.1, 2.8.3.8), encoded by scaffold5_size311984_112.
- Acetate + Acyl-CoA → H+ + Acetyl-CoA + Alkanate in the cytosol. Acyl-CoA:acetate CoA-transferase (EC 2.8.3.1, 2.8.3.8), encoded by scaffold5_size311984_112.
- Acetyl-CoA + Hexanoate ⇌ Acetate + Hexanoyl-CoA in the cytosol. Acetyl-CoA:hexanoate-CoA transferase (EC 2.8.3.1, 2.8.3.8), encoded by scaffold5_size311984_112.
- (S)-3-Hydroxybutyryl-CoA ⇌ H2O + Crotonyl-CoA in the cytosol. (S)-3-Hydroxybutanoyl-CoA hydro-lyase (EC 4.2.1.150), encoded by scaffold2_size492260_287 or scaffold5_size311984_113.
- (R)-3-Hydroxybutanoyl-CoA ⇌ H2O + Crotonyl-CoA in the cytosol. (3R)-3-Hydroxybutanoyl-CoA hydro-lyase (EC 4.2.1.150), encoded by scaffold2_size492260_287 or scaffold5_size311984_113.
- H2O + H+ + Crotonyl-CoA ⇌ 3-Hydroxybutanoyl-CoA in the cytosol. rxn03874 (EC 4.2.1.150), encoded by scaffold2_size492260_287 or scaffold5_size311984_113.
- 2 NADH + Crotonyl-CoA + 2 Oxidizedferredoxin → 2 NAD + Butyryl-CoA + 2 Reducedferredoxin in the cytosol. Butyryl-CoA dehydrogenase (Etf complex) (EC 1.3.1.109), encoded by scaffold2_size492260_290 or scaffold2_size492260_291.

Genes: scaffold3_size318724_201, scaffold5_size311984_32, scaffold5_size311984_112, scaffold2_size492260_284, scaffold2_size492260_287, scaffold5_size311984_113, scaffold2_size492260_290, scaffold2_size492260_291

Subsystem: gallate degradation III (anaerobic)